Histidine Biosynthesis in Thermotoga maritima MSB8
Subsystem of Result_T_maritima_iTZ479 (ankueken/SCC), a genome-scale metabolic model of Thermotoga maritima MSB8. It holds 9 reactions and 10 genes.

- ATP + 5-Phospho-alpha-D-ribose 1-diphosphate <=> Diphosphate + 1-(5-Phosphoribosyl)-ATP in the cytosol. ATP phosphoribosyltransferase reversible, encoded by TM_1042 and TM_1043.
- H2O + 1-(5-Phosphoribosyl)-ATP => H+ + Diphosphate + 1-(5-Phosphoribosyl)-AMP in the cytosol. phosphoribosyl-ATP pyrophosphatase (EC 3.6.1.31), encoded by TM_1035.
- H2O + 1-(5-Phosphoribosyl)-AMP => 1-(5-Phosphoribosyl)-5-[(5-phosphoribosylamino)methylideneamino]imidazole-4-carboxamide in the cytosol. phosphoribosyl-AMP cyclohydrolase (EC 3.5.4.19), encoded by TM_1035.
- 1-(5-Phosphoribosyl)-5-[(5-phosphoribosylamino)methylideneamino]imidazole-4-carboxamide => 5-[(5-phospho-1-deoxyribulos-1-ylamino)methylideneamino]-1-(5-phosphoribosyl)imidazole-4-carboxamide in the cytosol. 1-(5-phosphoribosyl)-5-[(5-phosphoribosylamino)methylideneamino)imidazole-4-carboxamide isomerase (irreversible), encoded by TM_1037.
- L-Glutamine + 5-[(5-phospho-1-deoxyribulos-1-ylamino)methylideneamino]-1-(5-phosphoribosyl)imidazole-4-carboxamide => 5-Amino-1-(5-Phospho-D-ribosyl)imidazole-4-carboxamide + D-erythro-1-(Imidazol-4-yl)glycerol 3-phosphate + L-Glutamate + H+ in the cytosol. Imidazole-glycerol-3-phosphate synthase (EC 2.4.2.-, 4.1.3.-, 4.3.2.), encoded by TM_1036 and TM_1038.
- D-erythro-1-(Imidazol-4-yl)glycerol 3-phosphate => H2O + 3-(Imidazol-4-yl)-2-oxopropyl phosphate in the cytosol. imidazoleglycerol-phosphate dehydratase (EC 4.2.1.19), encoded by TM_1039.
- L-Glutamate + 3-(Imidazol-4-yl)-2-oxopropyl phosphate <=> 2-Oxoglutarate + L-Histidinol phosphate in the cytosol. histidinol-phosphate transaminase reversible (EC 2.6.1.9), encoded by TM_1040.
- H2O + L-Histidinol phosphate => L-Histidinol + Phosphate in the cytosol. histidinol-phosphatase (EC 3.1.3.15), encoded by TM_0804.
- H2O + L-Histidinol + 2 NAD+ => 3 H+ + L-Histidine + 2 NADH in the cytosol. histidinol dehydrogenase (EC 1.1.1.23), encoded by TM_1041.

Genes: TM_1042, TM_1043, TM_1041, TM_0804, TM_1040, TM_1036, TM_1038, TM_1039, TM_1035, TM_1037